Cardiolipin Biosynthesis CL(13:0/15:0/16:0/18:2(9Z,11Z)) (SMP0303897)

Organism: Mus musculus
Category: Metabolite Pathway / Metabolic

Summary:
Cardiolipin (CL) is an important component of the inner mitochondrial membrane where it constitutes about 20% of the total lipid composition. It is essential for the optimal function of numerous enzymes that are involved in mitochondrial energy metabolism (Wikipedia). Cardiolipin biosynthesis occurs mainly in the mitochondria, but there also exists an alternative synthesis route for CDP-diacylglycerol that takes place in the endoplasmic reticulum. This second route may supplement this pathway. All membrane-localized enzymes are coloured dark green in the image. First, dihydroxyacetone phosphate (or glycerone phosphate) from glycolysis is used by the cytosolic enzyme glycerol-3-phosphate dehydrogenase [NAD(+)] to synthesize sn-glycerol 3-phosphate. Second, the mitochondrial outer membrane enzyme glycerol-3-phosphate acyltransferase esterifies an acyl-group to the sn-1 position of sn-glycerol 3-phosphate to form 1-acyl-sn-glycerol 3-phosphate (lysophosphatidic acid or LPA). Third, the enzyme 1-acyl-sn-glycerol-3-phosphate acyltransferase converts LPA into phosphatidic acid (PA or 1,2-diacyl-sn-glycerol 3-phosphate) by esterifying an acyl-group to the sn-2 position of the glycerol backbone. PA is then transferred to the inner mitochondrial membrane to continue cardiolipin synthesis. Fourth, magnesium-dependent phosphatidate cytidylyltransferase catalyzes the conversion of PA into CDP-diacylglycerol. Fifth, CDP-diacylglycerol--glycerol-3-phosphate 3-phosphatidyltransferase synthesizes phosphatidylglycerophosphate (PGP). Sixth, phosphatidylglycerophosphatase and protein-tyrosine phosphatase dephosphorylates PGP to form phosphatidylglycerol (PG). Last, cardiolipin synthase catalyzes the synthesis of cardiolipin by transferring a phosphatidyl group from a second CDP-diacylglycerol to PG. It requires a divalent metal cation cofactor.

Reactions among these elements:
1. Dihydroxyacetone phosphate + NADH => Glycerol 3-phosphate + NAD; enzyme: Glycerol-3-phosphate dehydrogenase [NAD(+)], cytoplasmic (Gpd1)

Proteins:
Glycerol-3-phosphate dehydrogenase [NAD(+)], cytoplasmic (Gpd1, P13707); Glycerol-3-phosphate dehydrogenase [NAD(+)], cytoplasmic (Gpd1, Q5DTS5); 1-Acyl-sn-glycerol-3-phosphate acyltransferase epsilon (Agpat5, Q9D1E8); 1-acyl-sn-glycerol-3-phosphate acyltransferase epsilon (Agpat5, Q8CGN6); Phosphatidate cytidylyltransferase 2 (Cds2, Q99L43); Phosphatidate cytidylyltransferase 2 (Cds2, Q6NSU1); CDP-diacylglycerol--glycerol-3-phosphate 3-phosphatidyltransferase, mitochondrial (Pgs1, Q8BHF7); CDP-diacylglycerol--glycerol-3-phosphate 3-phosphatidyltransferase, mitochondrial (Pgs1, Q8R4R7); Phosphatidylglycerophosphatase and protein-tyrosine phosphatase 1 (Ptpmt1, Q66GT5); Phosphatidylglycerophosphatase and protein-tyrosine phosphatase 1 (Ptpmt1, Q9D622); Glycerol-3-phosphate acyltransferase; Cardiolipin synthase

Genes in the diagram:
Gpam, Crls1

Metabolites:
Coenzyme A; Cytidine monophosphate; Cytidine triphosphate; Dihydroxyacetone phosphate; Glycerol 3-phosphate; Hydrogen Ion; NAD; NADH; Pentadecanoyl-CoA; PG(16:0/16:0); Phosphate; Pyrophosphate; Tridecanoyl-CoA; Water

References:
PMID 3027100, PMID 3755721, PMID 3015943, PMID 1721057, PMID 16682971, PMID 16141072